Organism: Homo sapiens
Category: Metabolic

## Description
A triglyceride (TG, triacylglycerol, TAG, or triacylglyceride) is an ester derived from glycerol and three fatty acids. Triglycerides are the main constituents of body fat in humans and other animals, as well as vegetable fat. They are also present in the blood to enable the bidirectional transference of adipose fat and blood glucose from the liver, and are a major component of human skin oils. (Wikipedia) De novo biosynthesis of triglycerides is also known as the phosphatidic acid pathway, and it is mainly associated with the liver and adipose tissue. All membrane-localized enzymes are coloured dark green in the image. First, dihydroxyacetone phosphate (or glycerone phosphate) from glycolysis is used by the cytosolic enzyme glycerol-3-phosphate dehydrogenase [NAD(+)] to synthesize sn-glycerol 3-phosphate. Second, the mitochondrial outer membrane enzyme glycerol-3-phosphate acyltransferase esterifies an acyl-group to the sn-1 position of sn-glycerol 3-phosphate to form 1-acyl-sn-glycerol 3-phosphate (lysophosphatidic acid or LPA). The next three steps are localized to the endoplasmic reticulum membrane. The enzyme 1-acyl-sn-glycerol-3-phosphate acyltransferase converts LPA into phosphatidic acid (1,2-diacyl-sn-glycerol 3-phosphate) by esterifying an acyl-group to the sn-2 position of the glycerol backbone. Next, magnesium-dependent phosphatidate phosphatase catalyzes the conversion of phosphatidic acid into diacylglycerol. Last, the enzyme diacylglycerol O-acyltransferase synthesizes triacylglycerol from diacylglycerol and a fatty acyl-CoA.

## Reactions and transport
1. NADH + Dihydroxyacetone phosphate + Hydrogen Ion => NAD + Glycerol 3-phosphate; enzyme: Glycerol-3-phosphate dehydrogenase [NAD(+)], cytoplasmic (GPD1)
2. Pentadecanoyl-CoA + Glycerol 3-phosphate => Coenzyme A + LPA(15:0/0:0); enzyme: Glycerol-3-phosphate acyltransferase 1, mitochondrial (GPAM)
3. Eicosapentaenoyl-CoA + LPA(15:0/0:0) => Coenzyme A + PA(15:0/20:5(5Z,8Z,11Z,14Z,17Z)); enzyme: 1-acyl-sn-glycerol-3-phosphate acyltransferase alpha (AGPAT1)
4. Water + PA(15:0/20:5(5Z,8Z,11Z,14Z,17Z)) => DG(15:0/20:5(5Z,8Z,11Z,14Z,17Z)/0:0) + Phosphate; enzyme: Phosphatidate phosphatase LPIN1 (LPIN1)
5. Eicosanoyl-CoA + DG(15:0/20:5(5Z,8Z,11Z,14Z,17Z)/0:0) => Coenzyme A + TG(15:0/20:5(5Z,8Z,11Z,14Z,17Z)/20:0); enzyme: Diacylglycerol O-acyltransferase 1 (DGAT1)

## Linked pathways
Glycolysis via Dihydroxyacetone phosphate

## Proteins
Glycerol-3-phosphate acyltransferase 1, mitochondrial (GPAM, Q9HCL2); Glycerol-3-phosphate dehydrogenase [NAD(+)], cytoplasmic (GPD1, P21695); 1-acyl-sn-glycerol-3-phosphate acyltransferase alpha (AGPAT1, Q99943); Diacylglycerol O-acyltransferase 1 (DGAT1, O75907); Phosphatidate phosphatase LPIN1 (LPIN1, Q14693)

## Metabolites
Coenzyme A; DG(15:0/20:5(5Z,8Z,11Z,14Z,17Z)/0:0); Dihydroxyacetone phosphate; Eicosanoyl-CoA; Eicosapentaenoyl-CoA; Glycerol 3-phosphate; Hydrogen Ion; LPA(15:0/0:0); NAD; NADH; PA(15:0/20:5(5Z,8Z,11Z,14Z,17Z)); Pentadecanoyl-CoA; Phosphate; TG(15:0/20:5(5Z,8Z,11Z,14Z,17Z)/20:0); Water

## References
PMID 18238778, PMID 21873652, PMID 16214399, PMID 8944226, PMID 24549054, PMID 7772607, PMID 14702039, PMID 17974005

Pathway: De Novo Triacylglycerol Biosynthesis TG(15:0/20:5(5Z,8Z,11Z,14Z,17Z)/20:0) (SMP0017539, PW018414)